Reactions with no subsystem in Komagataella phaffii GS115 (part 20 of 115)
Subsystem of modelPP_Hemoglobin (edkerk/pcSecYeastSpecies), a genome-scale metabolic model of Komagataella phaffii GS115. It holds 18080 reactions and 849 genes.

3782. PAS_c034_0024_COPII_TransM_ERGL1B_sec_Sec12p_Sar1p_Shl23p_Lst1p_Bet1p_Bos1p_complex Pre budding complex forming for soluble proteins
   H2O + GTP + PAS_c034_0024 => Phosphate + H+ + GDP + PAS_c034_0024_COP_coated  (endoplasmic reticulum)

3783. PAS_c034_0024 Mature
   PAS_c034_0024 => PAS_c034_0024_mature  (Golgi)

3784. PAS c034 0025 ERAD misfold sec Kar2p complex
   7 ATP + 7 H2O + PAS_c034_0025 => 7 ADP + 7 Phosphate + 7 H+ + PAS_c034_0025_misf  (endoplasmic reticulum)

3785. PAS_c034_0025_ERAD2B
   PAS_c034_0025_misf => PAS_c034_0025_misf_G1  (endoplasmic reticulum)

3786. PAS_c034_0025_ER no real function3
   PAS_c034_0025_misf_G1 => PAS_c034_0025_misf_G2  (endoplasmic reticulum)

3787. PAS_c034_0025_ER no real function4
   PAS_c034_0025_misf_G2 => PAS_c034_0025_misf_G3  (endoplasmic reticulum)

3788. PAS c034 0025 GPImisfoldII
   PAS_c034_0025_misf_G3 => PAS_c034_0025_misf_G4  (endoplasmic reticulum)

3789. PAS c034 0025 sec Ubc6p Ubc7p Hrd1p Hrd3p Der1p complex
   PAS_c034_0025_misf_G4 => PAS_c034_0025_misf_G5  (endoplasmic reticulum)

3790. PAS_c034_0025_ERADM2_sec_Ubc6p_Ubc7p_Doa10p_complex
   PAS_c034_0025_misf_G4 => PAS_c034_0025_misf_G5  (endoplasmic reticulum)

3791. PAS_c034_0025_cycle_accumulation
   PAS_c034_0025_misf => PAS_c034_0025_misf2  (endoplasmic reticulum)

3792. PAS c034 0025 cycle accumulation sec acc kar2p complex
   70 ATP + 70 H2O + PAS_c034_0025_misf2 => 70 ADP + 70 Phosphate + 70 H+ + PAS_c034_0025_misfolding_acc  (endoplasmic reticulum)

3793. PAS c034 0025 ERAD sec Dsk2p Rad23p Uba1p complex
   PAS_c034_0025_misf_G6 => PAS_c034_0025_misfolding  (cytoplasm)

3794. PAS_c034_0025_degradation_misfolding_c
   PAS_c034_0025_misfolding => PAS_c034_0025_subunit  (cytoplasm)

3795. r_PAS_c034_0025_subunit_degradation
   354 H2O + 354 ATP + PAS_c034_0025_subunit => 354 H+ + 354 Phosphate + 5 L-Glutamine + 16 L-Glutamate + 354 ADP + 8 L-Methionine + 14 L-Serine + 8 L-Alanine + 8 L-Aspartate + 17 Glycine + 13 L-Asparagine + 10 L-Arginine + 9 L-Tryptophan + 25 L-Phenylalanine + 14 L-Lysine + 22 L-Tyrosine + 20 L-Threonine + 2 L-Cysteine + 32 L-Leucine + 6 L-Histidine + 14 L-Valine + 7 L-Proline + 24 L-Isoleucine  (cytoplasm)

3796. PAS_c034_0025_COPII_TransM_ERGL1B_sec_Sec12p_Sar1p_Sec23p_Sec24p_Bet1p_Bos1p_complex Pre budding complex forming for soluble proteins
   H2O + GTP + PAS_c034_0025 => Phosphate + H+ + GDP + PAS_c034_0025_COP_coated  (endoplasmic reticulum)

3797. PAS_c034_0025_COPII_TransM_ERGL1B_sec_Sec12p_Sar1p_Shl23p_Lst1p_Bet1p_Bos1p_complex Pre budding complex forming for soluble proteins
   H2O + GTP + PAS_c034_0025 => Phosphate + H+ + GDP + PAS_c034_0025_COP_coated  (endoplasmic reticulum)

3798. PAS_c034_0025 Mature
   PAS_c034_0025 => PAS_c034_0025_mature  (Golgi)

3799. PAS_c034_0037_degradation_misfolding_c
   PAS_c034_0037_misfolding => PAS_c034_0037_subunit  (cytoplasm)

3800. r_PAS_c034_0037_subunit_degradation
   514 H2O + 514 ATP + PAS_c034_0037_subunit => 514 H+ + 514 Phosphate + 12 L-Glutamine + 13 L-Glutamate + 514 ADP + 6 L-Methionine + 33 L-Serine + 25 L-Alanine + 17 L-Aspartate + 16 Glycine + 19 L-Asparagine + 16 L-Arginine + 9 L-Tryptophan + 30 L-Phenylalanine + 14 L-Lysine + 18 L-Tyrosine + 18 L-Threonine + 5 L-Cysteine + 55 L-Leucine + 9 L-Histidine + 32 L-Valine + 16 L-Proline + 34 L-Isoleucine  (cytoplasm)

3801. PAS c034 0037 M8 GLNG Golgi N linked glycosylation I sec Och1p complex
   2 GDP-D-mannose + PAS_c034_0037_M8 => 2 GDP + PAS_c034_0037_M8_GNG_G1  (Golgi)

3802. PAS c034 0037 M8 GLNG Golgi N linked glycosylation II sec MPOLI complex
   3.6 GDP-D-mannose + PAS_c034_0037_M8_GNG_G1 => 3.6 GDP + PAS_c034_0037_M8_GNG_G2  (Golgi)

3803. PAS c034 0037 M8 GLNG Golgi N linked glycosylation III sec MPoLII complex
   12 GDP-D-mannose + PAS_c034_0037_M8_GNG_G2 => 12 GDP + PAS_c034_0037_M8_GNG_G3  (Golgi)

3804. PAS c034 0037 M8 GLNG Golgi N linked glycosylation II sec Mnn2pA complex
   0.4 GDP-D-mannose + PAS_c034_0037_M8_GNG_G3 => 0.4 GDP + PAS_c034_0037_M8_GNG_G4  (Golgi)

3805. PAS_c034_0037_M8_GNG_G4 Mature
   PAS_c034_0037_M8_GNG_G4 => PAS_c034_0037_M8_GNG_G4_mature  (Golgi)

3806. PAS c034 0037 M8 GLNG Golgi N linked glycosylation II sec Mnn2pB complex
   0.4 GDP-D-mannose + PAS_c034_0037_M8_GNG_G3 => 0.4 GDP + PAS_c034_0037_M8_GNG_G4  (Golgi)

3807. PAS c034 0037 M8 GLNG Golgi N linked glycosylation II sec Mnn2pC complex
   0.4 GDP-D-mannose + PAS_c034_0037_M8_GNG_G3 => 0.4 GDP + PAS_c034_0037_M8_GNG_G4  (Golgi)

3808. PAS_c121_0002_degradation_misfolding_c
   PAS_c121_0002_misfolding => PAS_c121_0002_subunit  (cytoplasm)

3809. r_PAS_c121_0002_subunit_degradation
   581 H2O + 581 ATP + PAS_c121_0002_subunit => 581 H+ + 581 Phosphate + 12 L-Glutamine + 34 L-Glutamate + 581 ADP + 7 L-Methionine + 34 L-Serine + 26 L-Alanine + 27 L-Aspartate + 18 Glycine + 16 L-Asparagine + 27 L-Arginine + 2 L-Tryptophan + 31 L-Phenylalanine + 28 L-Lysine + 17 L-Tyrosine + 22 L-Threonine + 9 L-Cysteine + 44 L-Leucine + 9 L-Histidine + 31 L-Valine + 18 L-Proline + 36 L-Isoleucine  (cytoplasm)

3810. PAS c121 0002 M8 GLNG Golgi N linked glycosylation I sec Och1p complex
   GDP-D-mannose + PAS_c121_0002_M8 => GDP + PAS_c121_0002_M8_GNG_G1  (Golgi)

3811. PAS c121 0002 M8 GLNG Golgi N linked glycosylation II sec MPOLI complex
   1.8 GDP-D-mannose + PAS_c121_0002_M8_GNG_G1 => 1.8 GDP + PAS_c121_0002_M8_GNG_G2  (Golgi)

3812. PAS c121 0002 M8 GLNG Golgi N linked glycosylation III sec MPoLII complex
   6 GDP-D-mannose + PAS_c121_0002_M8_GNG_G2 => 6 GDP + PAS_c121_0002_M8_GNG_G3  (Golgi)

3813. PAS c121 0002 M8 GLNG Golgi N linked glycosylation II sec Mnn2pA complex
   0.2 GDP-D-mannose + PAS_c121_0002_M8_GNG_G3 => 0.2 GDP + PAS_c121_0002_M8_GNG_G4  (Golgi)

3814. PAS_c121_0002_M8_GNG_G4 Mature
   PAS_c121_0002_M8_GNG_G4 => PAS_c121_0002_M8_GNG_G4_mature  (Golgi)

3815. PAS c121 0002 M8 GLNG Golgi N linked glycosylation II sec Mnn2pB complex
   0.2 GDP-D-mannose + PAS_c121_0002_M8_GNG_G3 => 0.2 GDP + PAS_c121_0002_M8_GNG_G4  (Golgi)

3816. PAS c121 0002 M8 GLNG Golgi N linked glycosylation II sec Mnn2pC complex
   0.2 GDP-D-mannose + PAS_c121_0002_M8_GNG_G3 => 0.2 GDP + PAS_c121_0002_M8_GNG_G4  (Golgi)

3817. PAS chr1-1 0002 ERAD misfold sec Kar2p complex
   22 ATP + 22 H2O + PAS_chr1-1_0002 => 22 ADP + 22 Phosphate + 22 H+ + PAS_chr1-1_0002_misf  (endoplasmic reticulum)

3818. PAS_chr1-1_0002_ERAD2B
   PAS_chr1-1_0002_misf => PAS_chr1-1_0002_misf_G1  (endoplasmic reticulum)

3819. PAS_chr1-1_0002_ER no real function3
   PAS_chr1-1_0002_misf_G1 => PAS_chr1-1_0002_misf_G2  (endoplasmic reticulum)

3820. PAS_chr1-1_0002_ER no real function4
   PAS_chr1-1_0002_misf_G2 => PAS_chr1-1_0002_misf_G3  (endoplasmic reticulum)

3821. PAS chr1-1 0002 GPImisfoldII
   PAS_chr1-1_0002_misf_G3 => PAS_chr1-1_0002_misf_G4  (endoplasmic reticulum)

3822. PAS_chr1-1_0002_Survaliancecplx formation of misfoled protein_Yos9p_Hrd3p_Hrd1p_Usa1p_Der1p
   PAS_chr1-1_0002_misf_G4 => PAS_chr1-1_0002_misf_G5  (endoplasmic reticulum)

3823. PAS_chr1-1_0002_cycle_accumulation
   PAS_chr1-1_0002_misf => PAS_chr1-1_0002_misf2  (endoplasmic reticulum)

3824. PAS chr1-1 0002 cycle accumulation sec acc kar2p complex
   220 ATP + 220 H2O + PAS_chr1-1_0002_misf2 => 220 ADP + 220 Phosphate + 220 H+ + PAS_chr1-1_0002_misfolding_acc  (endoplasmic reticulum)

3825. PAS chr1-1 0002 ERAD sec Dsk2p Rad23p Uba1p complex
   PAS_chr1-1_0002_misf_G6 => PAS_chr1-1_0002_misfolding  (cytoplasm)

3826. PAS_chr1-1_0002_degradation_misfolding_c
   PAS_chr1-1_0002_misfolding => PAS_chr1-1_0002_subunit  (cytoplasm)

3827. r_PAS_chr1-1_0002_subunit_degradation
   1164 H2O + 1164 ATP + PAS_chr1-1_0002_subunit => 1164 H+ + 1164 Phosphate + 25 L-Glutamine + 62 L-Glutamate + 1164 ADP + 23 L-Methionine + 51 L-Serine + 87 L-Alanine + 53 L-Aspartate + 70 Glycine + 24 L-Asparagine + 35 L-Arginine + 14 L-Tryptophan + 39 L-Phenylalanine + 46 L-Lysine + 21 L-Tyrosine + 53 L-Threonine + 10 L-Cysteine + 86 L-Leucine + 15 L-Histidine + 80 L-Valine + 37 L-Proline + 66 L-Isoleucine  (cytoplasm)

3828. PAS_chr1-1_0002_COPII_TransM_ERGL1B_sec_Sec12p_Sar1p_Sec23p_Sec24p_Bet1p_Bos1p_complex Pre budding complex forming for soluble proteins
   H2O + GTP + PAS_chr1-1_0002 => Phosphate + H+ + GDP + PAS_chr1-1_0002_COP_coated  (endoplasmic reticulum)

3829. PAS_chr1-1_0002_COPII_TransM_ERGL1B_sec_Sec12p_Sar1p_Shl23p_Lst1p_Bet1p_Bos1p_complex Pre budding complex forming for soluble proteins
   H2O + GTP + PAS_chr1-1_0002 => Phosphate + H+ + GDP + PAS_chr1-1_0002_COP_coated  (endoplasmic reticulum)

3830. PAS_chr1-1_0002 Mature
   PAS_chr1-1_0002 => PAS_chr1-1_0002_mature  (Golgi)

3831. PAS_chr1-1_0009_degradation_misfolding_c
   PAS_chr1-1_0009_misfolding => PAS_chr1-1_0009_subunit  (cytoplasm)

3832. r_PAS_chr1-1_0009_subunit_degradation
   1894 H2O + 1894 ATP + PAS_chr1-1_0009_subunit => 1894 H+ + 1894 Phosphate + 49 L-Glutamine + 88 L-Glutamate + 1894 ADP + 26 L-Methionine + 167 L-Serine + 86 L-Alanine + 76 L-Aspartate + 81 Glycine + 77 L-Asparagine + 71 L-Arginine + 12 L-Tryptophan + 60 L-Phenylalanine + 84 L-Lysine + 58 L-Tyrosine + 75 L-Threonine + 9 L-Cysteine + 142 L-Leucine + 33 L-Histidine + 105 L-Valine + 64 L-Proline + 95 L-Isoleucine  (cytoplasm)

3833. PAS chr1-1 0009 M8 GLNG Golgi N linked glycosylation I sec Och1p complex
   2 GDP-D-mannose + PAS_chr1-1_0009_M8 => 2 GDP + PAS_chr1-1_0009_M8_GNG_G1  (Golgi)

3834. PAS chr1-1 0009 M8 GLNG Golgi N linked glycosylation II sec MPOLI complex
   3.6 GDP-D-mannose + PAS_chr1-1_0009_M8_GNG_G1 => 3.6 GDP + PAS_chr1-1_0009_M8_GNG_G2  (Golgi)

3835. PAS chr1-1 0009 M8 GLNG Golgi N linked glycosylation III sec MPoLII complex
   12 GDP-D-mannose + PAS_chr1-1_0009_M8_GNG_G2 => 12 GDP + PAS_chr1-1_0009_M8_GNG_G3  (Golgi)

3836. PAS chr1-1 0009 M8 GLNG Golgi N linked glycosylation II sec Mnn2pA complex
   0.4 GDP-D-mannose + PAS_chr1-1_0009_M8_GNG_G3 => 0.4 GDP + PAS_chr1-1_0009_M8_GNG_G4  (Golgi)

3837. PAS_chr1-1_0009_M8_GNG_G4 Mature
   PAS_chr1-1_0009_M8_GNG_G4 => PAS_chr1-1_0009_M8_GNG_G4_mature  (Golgi)

3838. PAS chr1-1 0009 M8 GLNG Golgi N linked glycosylation II sec Mnn2pB complex
   0.4 GDP-D-mannose + PAS_chr1-1_0009_M8_GNG_G3 => 0.4 GDP + PAS_chr1-1_0009_M8_GNG_G4  (Golgi)

3839. PAS chr1-1 0009 M8 GLNG Golgi N linked glycosylation II sec Mnn2pC complex
   0.4 GDP-D-mannose + PAS_chr1-1_0009_M8_GNG_G3 => 0.4 GDP + PAS_chr1-1_0009_M8_GNG_G4  (Golgi)

3840. PAS chr1-1 0013 ERAD misfold sec Kar2p complex
   14 ATP + 14 H2O + PAS_chr1-1_0013 => 14 ADP + 14 Phosphate + 14 H+ + PAS_chr1-1_0013_misf  (endoplasmic reticulum)

3841. PAS_chr1-1_0013_ERAD2B
   PAS_chr1-1_0013_misf => PAS_chr1-1_0013_misf_G1  (endoplasmic reticulum)

3842. PAS_chr1-1_0013_ER no real function3
   PAS_chr1-1_0013_misf_G1 => PAS_chr1-1_0013_misf_G2  (endoplasmic reticulum)

3843. PAS_chr1-1_0013_ER no real function4
   PAS_chr1-1_0013_misf_G2 => PAS_chr1-1_0013_misf_G3  (endoplasmic reticulum)

3844. PAS chr1-1 0013 GPImisfoldII
   PAS_chr1-1_0013_misf_G3 => PAS_chr1-1_0013_misf_G4  (endoplasmic reticulum)

3845. PAS chr1-1 0013 sec Ubc6p Ubc7p Hrd1p Hrd3p Der1p complex
   PAS_chr1-1_0013_misf_G4 => PAS_chr1-1_0013_misf_G5  (endoplasmic reticulum)

3846. PAS_chr1-1_0013_ERADM2_sec_Ubc6p_Ubc7p_Doa10p_complex
   PAS_chr1-1_0013_misf_G4 => PAS_chr1-1_0013_misf_G5  (endoplasmic reticulum)

3847. PAS_chr1-1_0013_cycle_accumulation
   PAS_chr1-1_0013_misf => PAS_chr1-1_0013_misf2  (endoplasmic reticulum)

3848. PAS chr1-1 0013 cycle accumulation sec acc kar2p complex
   140 ATP + 140 H2O + PAS_chr1-1_0013_misf2 => 140 ADP + 140 Phosphate + 140 H+ + PAS_chr1-1_0013_misfolding_acc  (endoplasmic reticulum)

3849. PAS chr1-1 0013 ERAD sec Dsk2p Rad23p Uba1p complex
   PAS_chr1-1_0013_misf_G6 => PAS_chr1-1_0013_misfolding  (cytoplasm)

3850. PAS_chr1-1_0013_degradation_misfolding_c
   PAS_chr1-1_0013_misfolding => PAS_chr1-1_0013_subunit  (cytoplasm)

3851. r_PAS_chr1-1_0013_subunit_degradation
   677 H2O + 677 ATP + PAS_chr1-1_0013_subunit => 677 H+ + 677 Phosphate + 22 L-Glutamine + 21 L-Glutamate + 677 ADP + 11 L-Methionine + 34 L-Serine + 17 L-Alanine + 26 L-Aspartate + 33 Glycine + 25 L-Asparagine + 22 L-Arginine + 15 L-Tryptophan + 34 L-Phenylalanine + 32 L-Lysine + 24 L-Tyrosine + 22 L-Threonine + 6 L-Cysteine + 55 L-Leucine + 27 L-Histidine + 33 L-Valine + 20 L-Proline + 43 L-Isoleucine  (cytoplasm)

3852. PAS_chr1-1_0013_COPII_TransM_ERGL1B_sec_Sec12p_Sar1p_Sec23p_Sec24p_Bet1p_Bos1p_complex Pre budding complex forming for soluble proteins
   H2O + GTP + PAS_chr1-1_0013 => Phosphate + H+ + GDP + PAS_chr1-1_0013_COP_coated  (endoplasmic reticulum)

3853. PAS_chr1-1_0013_COPII_TransM_ERGL1B_sec_Sec12p_Sar1p_Shl23p_Lst1p_Bet1p_Bos1p_complex Pre budding complex forming for soluble proteins
   H2O + GTP + PAS_chr1-1_0013 => Phosphate + H+ + GDP + PAS_chr1-1_0013_COP_coated  (endoplasmic reticulum)

3854. PAS_chr1-1_0013 Mature
   PAS_chr1-1_0013 => PAS_chr1-1_0013_mature  (Golgi)

3855. PAS chr1-1 0028 ERAD misfold sec Kar2p complex
   13 ATP + 13 H2O + PAS_chr1-1_0028 => 13 ADP + 13 Phosphate + 13 H+ + PAS_chr1-1_0028_misf  (endoplasmic reticulum)

3856. PAS_chr1-1_0028_ERAD2B
   PAS_chr1-1_0028_misf => PAS_chr1-1_0028_misf_G1  (endoplasmic reticulum)

3857. PAS_chr1-1_0028_ER no real function3
   PAS_chr1-1_0028_misf_G1 => PAS_chr1-1_0028_misf_G2  (endoplasmic reticulum)

3858. PAS_chr1-1_0028_ER no real function4
   PAS_chr1-1_0028_misf_G2 => PAS_chr1-1_0028_misf_G3  (endoplasmic reticulum)

3859. PAS chr1-1 0028 GPImisfoldII
   PAS_chr1-1_0028_misf_G3 => PAS_chr1-1_0028_misf_G4  (endoplasmic reticulum)

3860. PAS_chr1-1_0028_Survaliancecplx formation of misfoled protein_Yos9p_Hrd3p_Hrd1p_Usa1p_Der1p
   PAS_chr1-1_0028_misf_G4 => PAS_chr1-1_0028_misf_G5  (endoplasmic reticulum)

3861. PAS_chr1-1_0028_cycle_accumulation
   PAS_chr1-1_0028_misf => PAS_chr1-1_0028_misf2  (endoplasmic reticulum)

3862. PAS chr1-1 0028 cycle accumulation sec acc kar2p complex
   130 ATP + 130 H2O + PAS_chr1-1_0028_misf2 => 130 ADP + 130 Phosphate + 130 H+ + PAS_chr1-1_0028_misfolding_acc  (endoplasmic reticulum)

3863. PAS chr1-1 0028 ERAD sec Dsk2p Rad23p Uba1p complex
   PAS_chr1-1_0028_misf_G6 => PAS_chr1-1_0028_misfolding  (cytoplasm)

3864. PAS_chr1-1_0028_degradation_misfolding_c
   PAS_chr1-1_0028_misfolding => PAS_chr1-1_0028_subunit  (cytoplasm)

3865. r_PAS_chr1-1_0028_subunit_degradation
   661 H2O + 661 ATP + PAS_chr1-1_0028_subunit => 661 H+ + 661 Phosphate + 23 L-Glutamine + 18 L-Glutamate + 661 ADP + 15 L-Methionine + 24 L-Serine + 37 L-Alanine + 21 L-Aspartate + 51 Glycine + 20 L-Asparagine + 20 L-Arginine + 9 L-Tryptophan + 45 L-Phenylalanine + 17 L-Lysine + 13 L-Tyrosine + 35 L-Threonine + 14 L-Cysteine + 51 L-Leucine + 3 L-Histidine + 36 L-Valine + 16 L-Proline + 42 L-Isoleucine  (cytoplasm)

3866. PAS_chr1-1_0028_COPII_TransM_ERGL1B_sec_Sec12p_Sar1p_Sec23p_Sec24p_Bet1p_Bos1p_complex Pre budding complex forming for soluble proteins
   H2O + GTP + PAS_chr1-1_0028 => Phosphate + H+ + GDP + PAS_chr1-1_0028_COP_coated  (endoplasmic reticulum)

3867. PAS_chr1-1_0028_COPII_TransM_ERGL1B_sec_Sec12p_Sar1p_Shl23p_Lst1p_Bet1p_Bos1p_complex Pre budding complex forming for soluble proteins
   H2O + GTP + PAS_chr1-1_0028 => Phosphate + H+ + GDP + PAS_chr1-1_0028_COP_coated  (endoplasmic reticulum)

3868. PAS_chr1-1_0028 Mature
   PAS_chr1-1_0028 => PAS_chr1-1_0028_mature  (Golgi)

3869. PAS_chr1-1_0030_degradation_misfolding_c
   PAS_chr1-1_0030_misfolding => PAS_chr1-1_0030_subunit  (cytoplasm)

3870. r_PAS_chr1-1_0030_subunit_degradation
   759 H2O + 759 ATP + PAS_chr1-1_0030_subunit => 759 H+ + 759 Phosphate + 12 L-Glutamine + 28 L-Glutamate + 759 ADP + 14 L-Methionine + 48 L-Serine + 55 L-Alanine + 16 L-Aspartate + 52 Glycine + 22 L-Asparagine + 18 L-Arginine + 15 L-Tryptophan + 36 L-Phenylalanine + 30 L-Lysine + 19 L-Tyrosine + 23 L-Threonine + 9 L-Cysteine + 61 L-Leucine + 4 L-Histidine + 50 L-Valine + 22 L-Proline + 51 L-Isoleucine  (cytoplasm)

3871. PAS chr1-1 0030 M8 GLNG Golgi N linked glycosylation I sec Och1p complex
   GDP-D-mannose + PAS_chr1-1_0030_M8 => GDP + PAS_chr1-1_0030_M8_GNG_G1  (Golgi)

3872. PAS chr1-1 0030 M8 GLNG Golgi N linked glycosylation II sec MPOLI complex
   1.8 GDP-D-mannose + PAS_chr1-1_0030_M8_GNG_G1 => 1.8 GDP + PAS_chr1-1_0030_M8_GNG_G2  (Golgi)

3873. PAS chr1-1 0030 M8 GLNG Golgi N linked glycosylation III sec MPoLII complex
   6 GDP-D-mannose + PAS_chr1-1_0030_M8_GNG_G2 => 6 GDP + PAS_chr1-1_0030_M8_GNG_G3  (Golgi)

3874. PAS chr1-1 0030 M8 GLNG Golgi N linked glycosylation II sec Mnn2pA complex
   0.2 GDP-D-mannose + PAS_chr1-1_0030_M8_GNG_G3 => 0.2 GDP + PAS_chr1-1_0030_M8_GNG_G4  (Golgi)

3875. PAS_chr1-1_0030_M8_GNG_G4 Mature
   PAS_chr1-1_0030_M8_GNG_G4 => PAS_chr1-1_0030_M8_GNG_G4_mature  (Golgi)

3876. PAS chr1-1 0030 M8 GLNG Golgi N linked glycosylation II sec Mnn2pB complex
   0.2 GDP-D-mannose + PAS_chr1-1_0030_M8_GNG_G3 => 0.2 GDP + PAS_chr1-1_0030_M8_GNG_G4  (Golgi)

3877. PAS chr1-1 0030 M8 GLNG Golgi N linked glycosylation II sec Mnn2pC complex
   0.2 GDP-D-mannose + PAS_chr1-1_0030_M8_GNG_G3 => 0.2 GDP + PAS_chr1-1_0030_M8_GNG_G4  (Golgi)

3878. PAS_chr1-1_0044_degradation_misfolding_c
   PAS_chr1-1_0044_misfolding => PAS_chr1-1_0044_subunit  (cytoplasm)

3879. r_PAS_chr1-1_0044_subunit_degradation
   405 H2O + 405 ATP + PAS_chr1-1_0044_subunit => 405 H+ + 405 Phosphate + 13 L-Glutamine + 18 L-Glutamate + 405 ADP + 7 L-Methionine + 24 L-Serine + 13 L-Alanine + 22 L-Aspartate + 13 Glycine + 17 L-Asparagine + 14 L-Arginine + 5 L-Tryptophan + 19 L-Phenylalanine + 18 L-Lysine + 10 L-Tyrosine + 18 L-Threonine + 3 L-Cysteine + 38 L-Leucine + 11 L-Histidine + 19 L-Valine + 9 L-Proline + 22 L-Isoleucine  (cytoplasm)

3880. PAS chr1-1 0044 OG M1 M8 GLNG Golgi N linked glycosylation I sec Och1p complex
   GDP-D-mannose + PAS_chr1-1_0044_OG_M1_M8 => GDP + PAS_chr1-1_0044_OG_M1_M8_GNG_G1  (Golgi)

3881. PAS chr1-1 0044 OG M1 M8 GLNG Golgi N linked glycosylation II sec MPOLI complex
   1.8 GDP-D-mannose + PAS_chr1-1_0044_OG_M1_M8_GNG_G1 => 1.8 GDP + PAS_chr1-1_0044_OG_M1_M8_GNG_G2  (Golgi)

3882. PAS chr1-1 0044 OG M1 M8 GLNG Golgi N linked glycosylation III sec MPoLII complex
   6 GDP-D-mannose + PAS_chr1-1_0044_OG_M1_M8_GNG_G2 => 6 GDP + PAS_chr1-1_0044_OG_M1_M8_GNG_G3  (Golgi)

3883. PAS chr1-1 0044 OG M1 M8 GLNG Golgi N linked glycosylation II sec Mnn2pA complex
   0.2 GDP-D-mannose + PAS_chr1-1_0044_OG_M1_M8_GNG_G3 => 0.2 GDP + PAS_chr1-1_0044_OG_M1_M8_GNG_G4  (Golgi)

3884. PAS chr1-1 0044 OG M1 M8 GNG G4 GLOG Golgi O linked manosylation I sec KTR complex
   2 GDP-D-mannose + PAS_chr1-1_0044_OG_M1_M8_GNG_G4 => 2 GDP + PAS_chr1-1_0044_OG_M1_M8_GNG_G4_GOG_G1  (Golgi)

3885. PAS_chr1-1_0044_OG_M1_M8_GNG_G4_GOG_G1 Mature
   PAS_chr1-1_0044_OG_M1_M8_GNG_G4_GOG_G1 => PAS_chr1-1_0044_OG_M1_M8_GNG_G4_GOG_G1_mature  (Golgi)

3886. PAS chr1-1 0044 OG M1 M8 GLNG Golgi N linked glycosylation II sec Mnn2pB complex
   0.2 GDP-D-mannose + PAS_chr1-1_0044_OG_M1_M8_GNG_G3 => 0.2 GDP + PAS_chr1-1_0044_OG_M1_M8_GNG_G4  (Golgi)

3887. PAS chr1-1 0044 OG M1 M8 GLNG Golgi N linked glycosylation II sec Mnn2pC complex
   0.2 GDP-D-mannose + PAS_chr1-1_0044_OG_M1_M8_GNG_G3 => 0.2 GDP + PAS_chr1-1_0044_OG_M1_M8_GNG_G4  (Golgi)

3888. PAS_chr1-1_0047 folding into m
   PAS_chr1-1_0047_peptide => PAS_chr1-1_0047_folding  (mitochondrion)

3889. PAS_chr1-1_0047 Misfolding
   PAS_chr1-1_0047_folding => PAS_chr1-1_0047_misfolding  (mitochondrion)

3890. PAS_chr1-1_0047 Misfolding
   PAS_chr1-1_0047_misfolding => PAS_chr1-1_0047_subunit  (mitochondrion)

3891. PAS_chr1-1_0050 folding into m
   PAS_chr1-1_0050_peptide => PAS_chr1-1_0050_folding  (mitochondrion)

3892. PAS_chr1-1_0050 Misfolding
   PAS_chr1-1_0050_folding => PAS_chr1-1_0050_misfolding  (mitochondrion)

3893. PAS_chr1-1_0050 Misfolding
   PAS_chr1-1_0050_misfolding => PAS_chr1-1_0050_subunit  (mitochondrion)

3894. PAS chr1-1 0063 ERAD misfold sec Kar2p complex
   17 ATP + 17 H2O + PAS_chr1-1_0063 => 17 ADP + 17 Phosphate + 17 H+ + PAS_chr1-1_0063_misf  (endoplasmic reticulum)

3895. PAS_chr1-1_0063_ERAD2B
   PAS_chr1-1_0063_misf => PAS_chr1-1_0063_misf_G1  (endoplasmic reticulum)

3896. PAS_chr1-1_0063_ER no real function3
   PAS_chr1-1_0063_misf_G1 => PAS_chr1-1_0063_misf_G2  (endoplasmic reticulum)

3897. PAS_chr1-1_0063_ER no real function4
   PAS_chr1-1_0063_misf_G2 => PAS_chr1-1_0063_misf_G3  (endoplasmic reticulum)

3898. PAS chr1-1 0063 GPImisfoldII
   PAS_chr1-1_0063_misf_G3 => PAS_chr1-1_0063_misf_G4  (endoplasmic reticulum)

3899. PAS chr1-1 0063 sec Ubc6p Ubc7p Hrd1p Hrd3p Der1p complex
   PAS_chr1-1_0063_misf_G4 => PAS_chr1-1_0063_misf_G5  (endoplasmic reticulum)

3900. PAS_chr1-1_0063_ERADM2_sec_Ubc6p_Ubc7p_Doa10p_complex
   PAS_chr1-1_0063_misf_G4 => PAS_chr1-1_0063_misf_G5  (endoplasmic reticulum)

3901. PAS_chr1-1_0063_cycle_accumulation
   PAS_chr1-1_0063_misf => PAS_chr1-1_0063_misf2  (endoplasmic reticulum)

3902. PAS chr1-1 0063 cycle accumulation sec acc kar2p complex
   170 ATP + 170 H2O + PAS_chr1-1_0063_misf2 => 170 ADP + 170 Phosphate + 170 H+ + PAS_chr1-1_0063_misfolding_acc  (endoplasmic reticulum)

3903. PAS chr1-1 0063 ERAD sec Dsk2p Rad23p Uba1p complex
   PAS_chr1-1_0063_misf_G6 => PAS_chr1-1_0063_misfolding  (cytoplasm)

3904. PAS_chr1-1_0063_degradation_misfolding_c
   PAS_chr1-1_0063_misfolding => PAS_chr1-1_0063_subunit  (cytoplasm)

3905. r_PAS_chr1-1_0063_subunit_degradation
   859 H2O + 859 ATP + PAS_chr1-1_0063_subunit => 859 H+ + 859 Phosphate + 28 L-Glutamine + 42 L-Glutamate + 859 ADP + 16 L-Methionine + 65 L-Serine + 26 L-Alanine + 44 L-Aspartate + 37 Glycine + 46 L-Asparagine + 22 L-Arginine + 10 L-Tryptophan + 41 L-Phenylalanine + 44 L-Lysine + 29 L-Tyrosine + 25 L-Threonine + 8 L-Cysteine + 64 L-Leucine + 19 L-Histidine + 35 L-Valine + 25 L-Proline + 36 L-Isoleucine  (cytoplasm)

3906. PAS_chr1-1_0063_COPII_TransM_ERGL1B_sec_Sec12p_Sar1p_Sec23p_Sec24p_Bet1p_Bos1p_complex Pre budding complex forming for soluble proteins
   H2O + GTP + PAS_chr1-1_0063 => Phosphate + H+ + GDP + PAS_chr1-1_0063_COP_coated  (endoplasmic reticulum)

3907. PAS_chr1-1_0063_COPII_TransM_ERGL1B_sec_Sec12p_Sar1p_Shl23p_Lst1p_Bet1p_Bos1p_complex Pre budding complex forming for soluble proteins
   H2O + GTP + PAS_chr1-1_0063 => Phosphate + H+ + GDP + PAS_chr1-1_0063_COP_coated  (endoplasmic reticulum)

3908. PAS_chr1-1_0063 Mature
   PAS_chr1-1_0063 => PAS_chr1-1_0063_mature  (Golgi)

3909. PAS_chr1-1_0069_degradation_misfolding_c
   PAS_chr1-1_0069_misfolding => PAS_chr1-1_0069_subunit  (cytoplasm)

3910. r_PAS_chr1-1_0069_subunit_degradation
   712 H2O + 712 ATP + PAS_chr1-1_0069_subunit => 712 H+ + 712 Phosphate + 13 L-Glutamine + 16 L-Glutamate + 712 ADP + 22 L-Methionine + 32 L-Serine + 27 L-Alanine + 21 L-Aspartate + 27 Glycine + 35 L-Asparagine + 29 L-Arginine + 19 L-Tryptophan + 48 L-Phenylalanine + 24 L-Lysine + 25 L-Tyrosine + 28 L-Threonine + 10 L-Cysteine + 64 L-Leucine + 12 L-Histidine + 34 L-Valine + 21 L-Proline + 42 L-Isoleucine  (cytoplasm)

3911. PAS chr1-1 0069 OG M1 M8 GLNG Golgi N linked glycosylation I sec Och1p complex
   GDP-D-mannose + PAS_chr1-1_0069_OG_M1_M8 => GDP + PAS_chr1-1_0069_OG_M1_M8_GNG_G1  (Golgi)

3912. PAS chr1-1 0069 OG M1 M8 GLNG Golgi N linked glycosylation II sec MPOLI complex
   1.8 GDP-D-mannose + PAS_chr1-1_0069_OG_M1_M8_GNG_G1 => 1.8 GDP + PAS_chr1-1_0069_OG_M1_M8_GNG_G2  (Golgi)

3913. PAS chr1-1 0069 OG M1 M8 GLNG Golgi N linked glycosylation III sec MPoLII complex
   6 GDP-D-mannose + PAS_chr1-1_0069_OG_M1_M8_GNG_G2 => 6 GDP + PAS_chr1-1_0069_OG_M1_M8_GNG_G3  (Golgi)

3914. PAS chr1-1 0069 OG M1 M8 GLNG Golgi N linked glycosylation II sec Mnn2pA complex
   0.2 GDP-D-mannose + PAS_chr1-1_0069_OG_M1_M8_GNG_G3 => 0.2 GDP + PAS_chr1-1_0069_OG_M1_M8_GNG_G4  (Golgi)

3915. PAS chr1-1 0069 OG M1 M8 GNG G4 GLOG Golgi O linked manosylation I sec KTR complex
   2 GDP-D-mannose + PAS_chr1-1_0069_OG_M1_M8_GNG_G4 => 2 GDP + PAS_chr1-1_0069_OG_M1_M8_GNG_G4_GOG_G1  (Golgi)

3916. PAS_chr1-1_0069_OG_M1_M8_GNG_G4_GOG_G1 Mature
   PAS_chr1-1_0069_OG_M1_M8_GNG_G4_GOG_G1 => PAS_chr1-1_0069_OG_M1_M8_GNG_G4_GOG_G1_mature  (Golgi)

3917. PAS chr1-1 0069 OG M1 M8 GLNG Golgi N linked glycosylation II sec Mnn2pB complex
   0.2 GDP-D-mannose + PAS_chr1-1_0069_OG_M1_M8_GNG_G3 => 0.2 GDP + PAS_chr1-1_0069_OG_M1_M8_GNG_G4  (Golgi)

3918. PAS chr1-1 0069 OG M1 M8 GLNG Golgi N linked glycosylation II sec Mnn2pC complex
   0.2 GDP-D-mannose + PAS_chr1-1_0069_OG_M1_M8_GNG_G3 => 0.2 GDP + PAS_chr1-1_0069_OG_M1_M8_GNG_G4  (Golgi)

3919. PAS chr1-1 0081 ERAD misfold sec Kar2p complex
   8 ATP + 8 H2O + PAS_chr1-1_0081 => 8 ADP + 8 Phosphate + 8 H+ + PAS_chr1-1_0081_misf  (endoplasmic reticulum)

3920. PAS_chr1-1_0081_ERAD2B
   PAS_chr1-1_0081_misf => PAS_chr1-1_0081_misf_G1  (endoplasmic reticulum)

3921. PAS_chr1-1_0081_ER no real function3
   PAS_chr1-1_0081_misf_G1 => PAS_chr1-1_0081_misf_G2  (endoplasmic reticulum)

3922. PAS_chr1-1_0081_ER no real function4
   PAS_chr1-1_0081_misf_G2 => PAS_chr1-1_0081_misf_G3  (endoplasmic reticulum)

3923. PAS chr1-1 0081 GPImisfoldII
   PAS_chr1-1_0081_misf_G3 => PAS_chr1-1_0081_misf_G4  (endoplasmic reticulum)

3924. PAS_chr1-1_0081_Survaliancecplx formation of misfoled protein_Yos9p_Hrd3p_Hrd1p_Usa1p_Der1p
   PAS_chr1-1_0081_misf_G4 => PAS_chr1-1_0081_misf_G5  (endoplasmic reticulum)

3925. PAS_chr1-1_0081_cycle_accumulation
   PAS_chr1-1_0081_misf => PAS_chr1-1_0081_misf2  (endoplasmic reticulum)

3926. PAS chr1-1 0081 cycle accumulation sec acc kar2p complex
   80 ATP + 80 H2O + PAS_chr1-1_0081_misf2 => 80 ADP + 80 Phosphate + 80 H+ + PAS_chr1-1_0081_misfolding_acc  (endoplasmic reticulum)

3927. PAS chr1-1 0081 ERAD sec Dsk2p Rad23p Uba1p complex
   PAS_chr1-1_0081_misf_G6 => PAS_chr1-1_0081_misfolding  (cytoplasm)

3928. PAS_chr1-1_0081_degradation_misfolding_c
   PAS_chr1-1_0081_misfolding => PAS_chr1-1_0081_subunit  (cytoplasm)

3929. r_PAS_chr1-1_0081_subunit_degradation
   390 H2O + 390 ATP + PAS_chr1-1_0081_subunit => 390 H+ + 390 Phosphate + 17 L-Glutamine + 11 L-Glutamate + 390 ADP + 11 L-Methionine + 18 L-Serine + 21 L-Alanine + 4 L-Aspartate + 31 Glycine + 15 L-Asparagine + 14 L-Arginine + 3 L-Tryptophan + 9 L-Phenylalanine + 14 L-Lysine + 12 L-Tyrosine + 18 L-Threonine + 5 L-Cysteine + 30 L-Leucine + 6 L-Histidine + 26 L-Valine + 12 L-Proline + 24 L-Isoleucine  (cytoplasm)

3930. PAS_chr1-1_0081_COPII_TransM_ERGL1B_sec_Sec12p_Sar1p_Sec23p_Sec24p_Bet1p_Bos1p_complex Pre budding complex forming for soluble proteins
   H2O + GTP + PAS_chr1-1_0081 => Phosphate + H+ + GDP + PAS_chr1-1_0081_COP_coated  (endoplasmic reticulum)

3931. PAS_chr1-1_0081_COPII_TransM_ERGL1B_sec_Sec12p_Sar1p_Shl23p_Lst1p_Bet1p_Bos1p_complex Pre budding complex forming for soluble proteins
   H2O + GTP + PAS_chr1-1_0081 => Phosphate + H+ + GDP + PAS_chr1-1_0081_COP_coated  (endoplasmic reticulum)

3932. PAS_chr1-1_0081 Mature
   PAS_chr1-1_0081 => PAS_chr1-1_0081_mature  (Golgi)

3933. PAS_chr1-1_0103_degradation_misfolding_c
   PAS_chr1-1_0103_misfolding => PAS_chr1-1_0103_subunit  (cytoplasm)

3934. r_PAS_chr1-1_0103_subunit_degradation
   370 H2O + 370 ATP + PAS_chr1-1_0103_subunit => 370 H+ + 370 Phosphate + 14 L-Glutamine + 15 L-Glutamate + 370 ADP + 4 L-Methionine + 22 L-Serine + 15 L-Alanine + 21 L-Aspartate + 18 Glycine + 9 L-Asparagine + 11 L-Arginine + 10 L-Tryptophan + 16 L-Phenylalanine + 12 L-Lysine + 10 L-Tyrosine + 19 L-Threonine + 6 L-Cysteine + 20 L-Leucine + 9 L-Histidine + 12 L-Valine + 24 L-Proline + 19 L-Isoleucine  (cytoplasm)

3935. PAS chr1-1 0103 OG M1 M8 GLNG Golgi N linked glycosylation I sec Och1p complex
   GDP-D-mannose + PAS_chr1-1_0103_OG_M1_M8 => GDP + PAS_chr1-1_0103_OG_M1_M8_GNG_G1  (Golgi)

3936. PAS chr1-1 0103 OG M1 M8 GLNG Golgi N linked glycosylation II sec MPOLI complex
   1.8 GDP-D-mannose + PAS_chr1-1_0103_OG_M1_M8_GNG_G1 => 1.8 GDP + PAS_chr1-1_0103_OG_M1_M8_GNG_G2  (Golgi)

3937. PAS chr1-1 0103 OG M1 M8 GLNG Golgi N linked glycosylation III sec MPoLII complex
   6 GDP-D-mannose + PAS_chr1-1_0103_OG_M1_M8_GNG_G2 => 6 GDP + PAS_chr1-1_0103_OG_M1_M8_GNG_G3  (Golgi)

3938. PAS chr1-1 0103 OG M1 M8 GLNG Golgi N linked glycosylation II sec Mnn2pA complex
   0.2 GDP-D-mannose + PAS_chr1-1_0103_OG_M1_M8_GNG_G3 => 0.2 GDP + PAS_chr1-1_0103_OG_M1_M8_GNG_G4  (Golgi)

3939. PAS chr1-1 0103 OG M1 M8 GNG G4 GLOG Golgi O linked manosylation I sec KTR complex
   4 GDP-D-mannose + PAS_chr1-1_0103_OG_M1_M8_GNG_G4 => 4 GDP + PAS_chr1-1_0103_OG_M1_M8_GNG_G4_GOG_G1  (Golgi)

3940. PAS_chr1-1_0103_OG_M1_M8_GNG_G4_GOG_G1 Mature
   PAS_chr1-1_0103_OG_M1_M8_GNG_G4_GOG_G1 => PAS_chr1-1_0103_OG_M1_M8_GNG_G4_GOG_G1_mature  (Golgi)

3941. PAS chr1-1 0103 OG M1 M8 GLNG Golgi N linked glycosylation II sec Mnn2pB complex
   0.2 GDP-D-mannose + PAS_chr1-1_0103_OG_M1_M8_GNG_G3 => 0.2 GDP + PAS_chr1-1_0103_OG_M1_M8_GNG_G4  (Golgi)

3942. PAS chr1-1 0103 OG M1 M8 GLNG Golgi N linked glycosylation II sec Mnn2pC complex
   0.2 GDP-D-mannose + PAS_chr1-1_0103_OG_M1_M8_GNG_G3 => 0.2 GDP + PAS_chr1-1_0103_OG_M1_M8_GNG_G4  (Golgi)

3943. PAS chr1-1 0117 ERAD misfold sec Kar2p complex
   31 ATP + 31 H2O + PAS_chr1-1_0117 => 31 ADP + 31 Phosphate + 31 H+ + PAS_chr1-1_0117_misf  (endoplasmic reticulum)

3944. PAS_chr1-1_0117_ERAD2B
   PAS_chr1-1_0117_misf => PAS_chr1-1_0117_misf_G1  (endoplasmic reticulum)

3945. PAS_chr1-1_0117_ER no real function3
   PAS_chr1-1_0117_misf_G1 => PAS_chr1-1_0117_misf_G2  (endoplasmic reticulum)

3946. PAS_chr1-1_0117_ER no real function4
   PAS_chr1-1_0117_misf_G2 => PAS_chr1-1_0117_misf_G3  (endoplasmic reticulum)

3947. PAS chr1-1 0117 GPImisfoldII
   PAS_chr1-1_0117_misf_G3 => PAS_chr1-1_0117_misf_G4  (endoplasmic reticulum)

3948. PAS_chr1-1_0117_Survaliancecplx formation of misfoled protein_Yos9p_Hrd3p_Hrd1p_Usa1p_Der1p
   PAS_chr1-1_0117_misf_G4 => PAS_chr1-1_0117_misf_G5  (endoplasmic reticulum)

3949. PAS_chr1-1_0117_cycle_accumulation
   PAS_chr1-1_0117_misf => PAS_chr1-1_0117_misf2  (endoplasmic reticulum)

3950. PAS chr1-1 0117 cycle accumulation sec acc kar2p complex
   310 ATP + 310 H2O + PAS_chr1-1_0117_misf2 => 310 ADP + 310 Phosphate + 310 H+ + PAS_chr1-1_0117_misfolding_acc  (endoplasmic reticulum)

3951. PAS chr1-1 0117 ERAD sec Dsk2p Rad23p Uba1p complex
   PAS_chr1-1_0117_misf_G6 => PAS_chr1-1_0117_misfolding  (cytoplasm)

3952. PAS_chr1-1_0117_degradation_misfolding_c
   PAS_chr1-1_0117_misfolding => PAS_chr1-1_0117_subunit  (cytoplasm)

3953. r_PAS_chr1-1_0117_subunit_degradation
   1587 H2O + 1587 ATP + PAS_chr1-1_0117_subunit => 1587 H+ + 1587 Phosphate + 35 L-Glutamine + 64 L-Glutamate + 1587 ADP + 22 L-Methionine + 111 L-Serine + 97 L-Alanine + 80 L-Aspartate + 75 Glycine + 40 L-Asparagine + 60 L-Arginine + 18 L-Tryptophan + 57 L-Phenylalanine + 62 L-Lysine + 12 L-Tyrosine + 81 L-Threonine + 14 L-Cysteine + 133 L-Leucine + 23 L-Histidine + 103 L-Valine + 48 L-Proline + 87 L-Isoleucine  (cytoplasm)

3954. PAS_chr1-1_0117_COPII_TransM_ERGL1B_sec_Sec12p_Sar1p_Sec23p_Sec24p_Bet1p_Bos1p_complex Pre budding complex forming for soluble proteins
   H2O + GTP + PAS_chr1-1_0117 => Phosphate + H+ + GDP + PAS_chr1-1_0117_COP_coated  (endoplasmic reticulum)

3955. PAS_chr1-1_0117_COPII_TransM_ERGL1B_sec_Sec12p_Sar1p_Shl23p_Lst1p_Bet1p_Bos1p_complex Pre budding complex forming for soluble proteins
   H2O + GTP + PAS_chr1-1_0117 => Phosphate + H+ + GDP + PAS_chr1-1_0117_COP_coated  (endoplasmic reticulum)

3956. PAS_chr1-1_0117 Mature
   PAS_chr1-1_0117 => PAS_chr1-1_0117_mature  (Golgi)

3957. PAS_chr1-1_0124 folding into m
   PAS_chr1-1_0124_peptide => PAS_chr1-1_0124_folding  (mitochondrion)

3958. NADH2_u6mh_no_1_fwd_complex_formation
   PAS_chr2-1_0456_folding [mitochondrion] + PAS_chr3_0808_folding [mitochondrion] + PAS_chr4_0120_folding [mitochondrion] + PAS_chr2-2_0366_folding [mitochondrion] + PAS_chr2-2_0235_folding [mitochondrion] + PAS_chr3_0585_folding [mitochondrion] + PAS_chr3_0619_folding [mitochondrion] + PAS_chr2-2_0462_folding [mitochondrion] + PAS_chr2-1_0359_folding [mitochondrion] + PAS_chr1-4_0575_folding [mitochondrion] + PAS_chr1-4_0371_folding [mitochondrion] + PAS_chr4_0535_folding [mitochondrion] + PAS_chr4_0355_folding [mitochondrion] + PAS_chr3_1188_folding [mitochondrion] + PAS_chr4_0142_folding [mitochondrion] + PAS_chr1-4_0039_folding [mitochondrion] + PAS_chr1-3_0210_folding [mitochondrion] + PAS_chr2-2_0169_folding [mitochondrion] + PAS_chr2-2_0035_folding [mitochondrion] + PAS_chr1-1_0172_folding [mitochondrion] + PAS_chr4_0960_folding [mitochondrion] + PAS_chr1-3_0117_folding [mitochondrion] + PAS_chr1-1_0124_folding [mitochondrion] + PAS_chr1-4_0274_folding [mitochondrion] + PAS_chr4_0245_folding [mitochondrion] + PAS_chr3_0104_folding [mitochondrion] + PAS_chr3_0907_folding [mitochondrion] + PAS_chr3_0911_folding [mitochondrion] + PAS_chr4_0283_folding [mitochondrion] + PAS_chr3_1199_folding [mitochondrion] => NADH2_u6mh_no_1_fwd_complex [cytoplasm]

3959. PAS_chr1-1_0124 Misfolding
   PAS_chr1-1_0124_folding => PAS_chr1-1_0124_misfolding  (mitochondrion)

3960. PAS_chr1-1_0124 Misfolding
   PAS_chr1-1_0124_misfolding => PAS_chr1-1_0124_subunit  (mitochondrion)

3961. PAS_chr1-1_0127_degradation_misfolding_c
   PAS_chr1-1_0127_misfolding => PAS_chr1-1_0127_subunit  (cytoplasm)

3962. r_PAS_chr1-1_0127_subunit_degradation
   481 H2O + 481 ATP + PAS_chr1-1_0127_subunit => 481 H+ + 481 Phosphate + 6 L-Glutamine + 26 L-Glutamate + 481 ADP + 6 L-Methionine + 30 L-Serine + 28 L-Alanine + 25 L-Aspartate + 33 Glycine + 11 L-Asparagine + 8 L-Arginine + 4 L-Tryptophan + 11 L-Phenylalanine + 22 L-Lysine + 18 L-Tyrosine + 20 L-Threonine + 2 L-Cysteine + 40 L-Leucine + 11 L-Histidine + 35 L-Valine + 13 L-Proline + 22 L-Isoleucine  (cytoplasm)

3963. PAS chr1-1 0127 M8 GLNG Golgi N linked glycosylation I sec Och1p complex
   GDP-D-mannose + PAS_chr1-1_0127_M8 => GDP + PAS_chr1-1_0127_M8_GNG_G1  (Golgi)

3964. PAS chr1-1 0127 M8 GLNG Golgi N linked glycosylation II sec MPOLI complex
   1.8 GDP-D-mannose + PAS_chr1-1_0127_M8_GNG_G1 => 1.8 GDP + PAS_chr1-1_0127_M8_GNG_G2  (Golgi)

3965. PAS chr1-1 0127 M8 GLNG Golgi N linked glycosylation III sec MPoLII complex
   6 GDP-D-mannose + PAS_chr1-1_0127_M8_GNG_G2 => 6 GDP + PAS_chr1-1_0127_M8_GNG_G3  (Golgi)

3966. PAS chr1-1 0127 M8 GLNG Golgi N linked glycosylation II sec Mnn2pA complex
   0.2 GDP-D-mannose + PAS_chr1-1_0127_M8_GNG_G3 => 0.2 GDP + PAS_chr1-1_0127_M8_GNG_G4  (Golgi)

3967. PAS_chr1-1_0127_M8_GNG_G4 Mature
   PAS_chr1-1_0127_M8_GNG_G4 => PAS_chr1-1_0127_M8_GNG_G4_mature  (Golgi)

3968. PAS chr1-1 0127 M8 GLNG Golgi N linked glycosylation II sec Mnn2pB complex
   0.2 GDP-D-mannose + PAS_chr1-1_0127_M8_GNG_G3 => 0.2 GDP + PAS_chr1-1_0127_M8_GNG_G4  (Golgi)

3969. PAS chr1-1 0127 M8 GLNG Golgi N linked glycosylation II sec Mnn2pC complex
   0.2 GDP-D-mannose + PAS_chr1-1_0127_M8_GNG_G3 => 0.2 GDP + PAS_chr1-1_0127_M8_GNG_G4  (Golgi)

3970. PAS_chr1-1_0129 folding into m
   PAS_chr1-1_0129_peptide => PAS_chr1-1_0129_folding  (mitochondrion)

3971. PAS_chr1-1_0129 Misfolding
   PAS_chr1-1_0129_folding => PAS_chr1-1_0129_misfolding  (mitochondrion)

3972. PAS_chr1-1_0129 Misfolding
   PAS_chr1-1_0129_misfolding => PAS_chr1-1_0129_subunit  (mitochondrion)

3973. PAS_chr1-1_0155 folding into n
   PAS_chr1-1_0155_peptide => PAS_chr1-1_0155_folding  (nucleus)

3974. PAS_chr1-1_0155 Misfolding
   PAS_chr1-1_0155_folding => PAS_chr1-1_0155_misfolding  (nucleus)

3975. PAS_chr1-1_0155 Misfolding
   PAS_chr1-1_0155_misfolding => PAS_chr1-1_0155_subunit  (nucleus)

3976. PAS chr1-1 0158 ERAD misfold sec Kar2p complex
   7 ATP + 7 H2O + PAS_chr1-1_0158 => 7 ADP + 7 Phosphate + 7 H+ + PAS_chr1-1_0158_misf  (endoplasmic reticulum)

3977. PAS_chr1-1_0158_ERAD2B
   PAS_chr1-1_0158_misf => PAS_chr1-1_0158_misf_G1  (endoplasmic reticulum)

3978. PAS_chr1-1_0158_ER no real function3
   PAS_chr1-1_0158_misf_G1 => PAS_chr1-1_0158_misf_G2  (endoplasmic reticulum)

3979. PAS_chr1-1_0158_ER no real function4
   PAS_chr1-1_0158_misf_G2 => PAS_chr1-1_0158_misf_G3  (endoplasmic reticulum)

3980. PAS chr1-1 0158 GPImisfoldII
   PAS_chr1-1_0158_misf_G3 => PAS_chr1-1_0158_misf_G4  (endoplasmic reticulum)

3981. PAS_chr1-1_0158_Survaliancecplx formation of misfoled protein_Yos9p_Hrd3p_Hrd1p_Usa1p_Der1p
   PAS_chr1-1_0158_misf_G4 => PAS_chr1-1_0158_misf_G5  (endoplasmic reticulum)

3982. PAS_chr1-1_0158_cycle_accumulation
   PAS_chr1-1_0158_misf => PAS_chr1-1_0158_misf2  (endoplasmic reticulum)

3983. PAS chr1-1 0158 cycle accumulation sec acc kar2p complex
   70 ATP + 70 H2O + PAS_chr1-1_0158_misf2 => 70 ADP + 70 Phosphate + 70 H+ + PAS_chr1-1_0158_misfolding_acc  (endoplasmic reticulum)

3984. PAS chr1-1 0158 ERAD sec Dsk2p Rad23p Uba1p complex
   PAS_chr1-1_0158_misf_G6 => PAS_chr1-1_0158_misfolding  (cytoplasm)

3985. PAS_chr1-1_0158_degradation_misfolding_c
   PAS_chr1-1_0158_misfolding => PAS_chr1-1_0158_subunit  (cytoplasm)

3986. r_PAS_chr1-1_0158_subunit_degradation
   341 H2O + 341 ATP + PAS_chr1-1_0158_subunit => 341 H+ + 341 Phosphate + 7 L-Glutamine + 10 L-Glutamate + 341 ADP + 9 L-Methionine + 16 L-Serine + 31 L-Alanine + 6 L-Aspartate + 27 Glycine + 16 L-Asparagine + 6 L-Arginine + 6 L-Tryptophan + 22 L-Phenylalanine + 7 L-Lysine + 8 L-Tyrosine + 18 L-Threonine + 4 L-Cysteine + 24 L-Leucine + 7 L-Histidine + 22 L-Valine + 8 L-Proline + 10 L-Isoleucine  (cytoplasm)

3987. PAS_chr1-1_0158_COPII_TransM_ERGL1B_sec_Sec12p_Sar1p_Sec23p_Sec24p_Bet1p_Bos1p_complex Pre budding complex forming for soluble proteins
   H2O + GTP + PAS_chr1-1_0158 => Phosphate + H+ + GDP + PAS_chr1-1_0158_COP_coated  (endoplasmic reticulum)

3988. PAS_chr1-1_0158_COPII_TransM_ERGL1B_sec_Sec12p_Sar1p_Shl23p_Lst1p_Bet1p_Bos1p_complex Pre budding complex forming for soluble proteins
   H2O + GTP + PAS_chr1-1_0158 => Phosphate + H+ + GDP + PAS_chr1-1_0158_COP_coated  (endoplasmic reticulum)

3989. PAS_chr1-1_0158 Mature
   PAS_chr1-1_0158 => PAS_chr1-1_0158_mature  (Golgi)

3990. PAS_chr1-1_0169 folding into m
   PAS_chr1-1_0169_peptide => PAS_chr1-1_0169_folding  (mitochondrion)